AGORA2 Escherichia coli KTE34: Aminobenzoate degradation
Organism: Escherichia coli KTE34
4 reactions and 5 genes.

reaction | equation | compartment | EC | gene rule | PMID
4 hydroxybenzoate carboxy lyase phenol forming | 4-hydroxybenzoate + proton ⇌ Carbon dioxide + Phenol | cytosol | - | WEY_RS21880 | -
4-Nitrophenyl phosphate phosphohydrolase | 4-nitrophenyl phosphate(2-) + Water → proton + hydrogenphosphate + 4-Hydroxynitrobenzene, p-Nitrophenol | cytosol | 3.1.3.1, 3.1.3.2, 3.1.3.41 | WEY_RS19085 or WP_000814403.1 | -
ATP:anthranilate N-adenylyltransferase | anthranilate + ATP ⇌ N-Adenylylanthranilate + Diphosphate | cytosol | - | WEY_RS19865 | -
Acylamide aminohydrolase | Benzamide + Water → benzoate + Ammonium | cytosol | 3.5.1.4 | WEY_RS19610 | -

Genes: WEY_RS21880, WEY_RS19085, WP_000814403.1, WEY_RS19865, WEY_RS19610